One subsystem of C2R02 (sirno/niche_expansion_data), a genome-scale metabolic model of an organism or community that the file does not name: 19 reactions and 28 genes.
The model file names no subsystems; reactions are grouped by the subsystem or pathway that their identifiers have in BiGG, VMH, KEGG or MetaCyc, so a group may be only a fragment of its pathway.

- D-Glycerate 2-phosphate ⇌ H2O + Phosphoenolpyruvate in the cytosol. Enolase (EC 4.2.1.11), encoded by SEED_fig_6666666_304726_peg_4648.
- ADP + H+ + Phosphoenolpyruvate → ATP + Pyruvate in the cytosol. Pyruvate kinase (EC 2.7.1.40), encoded by SEED_fig_6666666_304726_peg_2500 or SEED_fig_6666666_304726_peg_327.
- CoA + NAD+ + Pyruvate → Acetyl-CoA + CO2 + NADH in the cytosol. Pyruvate dehydrogenase (EC 2.3.1.12), encoded by SEED_fig_6666666_304726_peg_467 or (SEED_fig_6666666_304726_peg_4249 and SEED_fig_6666666_304726_peg_4251) or (SEED_fig_6666666_304726_peg_4249 and SEED_fig_6666666_304726_peg_4250 and SEED_fig_6666666_304726_peg_4251).
- ATP + H2O + Pyruvate → AMP + 2 H+ + Phosphoenolpyruvate + Phosphate in the cytosol. Phosphoenolpyruvate synthase (EC 2.7.9.2), encoded by SEED_fig_6666666_304726_peg_1598.
- ATP + D-Glucose → ADP + D-Glucose 6-phosphate + H+ in the cytosol. Hexokinase (D-glucose:ATP) (EC 2.7.1.2), encoded by SEED_fig_6666666_304726_peg_2670 or SEED_fig_6666666_304726_peg_4347.
- D-Glucose 6-phosphate ⇌ D-Fructose 6-phosphate in the cytosol. Glucose-6-phosphate isomerase (EC 5.3.1.9), encoded by SEED_fig_6666666_304726_peg_2787 or SEED_fig_6666666_304726_peg_3317.
- ATP + D-Fructose 6-phosphate → ADP + D-Fructose 1,6-bisphosphate + H+ in the cytosol. Phosphofructokinase (EC 2.7.1.11), encoded by SEED_fig_6666666_304726_peg_1789.
- D-Fructose 1,6-bisphosphate ⇌ Dihydroxyacetone phosphate + Glyceraldehyde 3-phosphate in the cytosol. Fructose-bisphosphate aldolase (EC 4.1.2.13), encoded by SEED_fig_6666666_304726_peg_4563 or SEED_fig_6666666_304726_peg_4913.
- Dihydroxyacetone phosphate ⇌ Glyceraldehyde 3-phosphate in the cytosol. Triose-phosphate isomerase (EC 5.3.1.1), encoded by SEED_fig_6666666_304726_peg_43.
- Glyceraldehyde 3-phosphate + NAD+ + Phosphate ⇌ 3-Phospho-D-glyceroyl phosphate + H+ + NADH in the cytosol. Glyceraldehyde-3-phosphate dehydrogenase (EC 1.2.1.59), encoded by SEED_fig_6666666_304726_peg_2687 or SEED_fig_6666666_304726_peg_3375 or SEED_fig_6666666_304726_peg_639.
- 3-Phospho-D-glyceroyl phosphate + H+ + NADPH → Glyceraldehyde 3-phosphate + NADP+ + Phosphate in the cytosol. Glyceraldehyde-3-phosphate dehydrogenase (NAD(P)+) (phosphorylating) (EC 1.2.1.59), encoded by SEED_fig_6666666_304726_peg_2687.
- 3-Phospho-D-glycerate + ATP ⇌ 3-Phospho-D-glyceroyl phosphate + ADP in the cytosol. Phosphoglycerate kinase (EC 2.7.2.3), encoded by SEED_fig_6666666_304726_peg_4562.
- D-Fructose 1,6-bisphosphate + H2O → D-Fructose 6-phosphate + Phosphate in the cytosol. Fructose-bisphosphatase (EC 3.1.3.11), encoded by SEED_fig_6666666_304726_peg_3857.
- D-Glycerate 2-phosphate ⇌ 3-Phospho-D-glycerate in the cytosol. Phosphoglycerate mutase (EC 5.4.2.12), encoded by SEED_fig_6666666_304726_peg_2050 or SEED_fig_6666666_304726_peg_3841.
- Glycogen → Branching glycogen in the cytosol. 1,4-alpha-glucan branching enzyme (glycogen -> bglycogen) (EC 2.4.1.18), encoded by SEED_fig_6666666_304726_peg_1474.
- Branching glycogen → Glycogen in the cytosol. Glycogen debranching enzyme (bglycogen -> glycogen) (EC 2.4.1.18), encoded by SEED_fig_6666666_304726_peg_1475.
- Glycogen + Phosphate → D-Glucose 1-phosphate in the cytosol. Glycogen phosphorylase, encoded by SEED_fig_6666666_304726_peg_1474 or SEED_fig_6666666_304726_peg_1476.
- ATP + D-Glucose 1-phosphate + H+ → ADPglucose + Diphosphate in the cytosol. Glucose-1-phosphate adenylyltransferase (EC 2.7.7.27), encoded by SEED_fig_6666666_304726_peg_1477.
- ADPglucose → ADP + Glycogen + H+ in the cytosol. Glycogen synthase (ADPGlc) (EC 2.4.1.21), encoded by SEED_fig_6666666_304726_peg_1478.

Genes: SEED_fig_6666666_304726_peg_4648, SEED_fig_6666666_304726_peg_4563, SEED_fig_6666666_304726_peg_4913, SEED_fig_6666666_304726_peg_3857, SEED_fig_6666666_304726_peg_2687, SEED_fig_6666666_304726_peg_3375, SEED_fig_6666666_304726_peg_639, SEED_fig_6666666_304726_peg_1474, SEED_fig_6666666_304726_peg_1476, SEED_fig_6666666_304726_peg_1478, SEED_fig_6666666_304726_peg_1475, SEED_fig_6666666_304726_peg_1477, SEED_fig_6666666_304726_peg_2670, SEED_fig_6666666_304726_peg_4347, SEED_fig_6666666_304726_peg_467, SEED_fig_6666666_304726_peg_4249, SEED_fig_6666666_304726_peg_4251, SEED_fig_6666666_304726_peg_4250, SEED_fig_6666666_304726_peg_1789, SEED_fig_6666666_304726_peg_2787, SEED_fig_6666666_304726_peg_3317, SEED_fig_6666666_304726_peg_4562, SEED_fig_6666666_304726_peg_2050, SEED_fig_6666666_304726_peg_3841, SEED_fig_6666666_304726_peg_1598, SEED_fig_6666666_304726_peg_2500, SEED_fig_6666666_304726_peg_327, SEED_fig_6666666_304726_peg_43

Subsystem: Glycolysis / Gluconeogenesis